Cardiolipin Biosynthesis CL(a-13:0/i-15:0/19:0/i-24:0) (PW595411)

Organism: Bos taurus
Category: Metabolic
Propagated by homology from PW406499

Description
Cardiolipin (CL) is an important component of the inner mitochondrial membrane where it constitutes about 20% of the total lipid composition. It is essential for the optimal function of numerous enzymes that are involved in mitochondrial energy metabolism (Wikipedia). Cardiolipin biosynthesis occurs mainly in the mitochondria, but there also exists an alternative synthesis route for CDP-diacylglycerol that takes place in the endoplasmic reticulum. This second route may supplement this pathway. All membrane-localized enzymes are coloured dark green in the image. First, dihydroxyacetone phosphate (or glycerone phosphate) from glycolysis is used by the cytosolic enzyme glycerol-3-phosphate dehydrogenase [NAD(+)] to synthesize sn-glycerol 3-phosphate. Second, the mitochondrial outer membrane enzyme glycerol-3-phosphate acyltransferase esterifies an acyl-group to the sn-1 position of sn-glycerol 3-phosphate to form 1-acyl-sn-glycerol 3-phosphate (lysophosphatidic acid or LPA). Third, the enzyme 1-acyl-sn-glycerol-3-phosphate acyltransferase converts LPA into phosphatidic acid (PA or 1,2-diacyl-sn-glycerol 3-phosphate) by esterifying an acyl-group to the sn-2 position of the glycerol backbone. PA is then transferred to the inner mitochondrial membrane to continue cardiolipin synthesis. Fourth, magnesium-dependent phosphatidate cytidylyltransferase catalyzes the conversion of PA into CDP-diacylglycerol. Fifth, CDP-diacylglycerol--glycerol-3-phosphate 3-phosphatidyltransferase synthesizes phosphatidylglycerophosphate (PGP). Sixth, phosphatidylglycerophosphatase and protein-tyrosine phosphatase dephosphorylates PGP to form phosphatidylglycerol (PG). Last, cardiolipin synthase catalyzes the synthesis of cardiolipin by transferring a phosphatidyl group from a second CDP-diacylglycerol to PG. It requires a divalent metal cation cofactor.

Proteins
Glycerol-3-phosphate dehydrogenase [NAD(+)], cytoplasmic (GPD1, Q5EA88); Glycerol-3-phosphate dehydrogenase [NAD(+)], cytoplasmic (GPD1, Q2HJE6); Phosphatidate cytidylyltransferase 2 (CDS2, A0JNC1); CDP-diacylglycerol--glycerol-3-phosphate 3-phosphatidyltransferase, mitochondrial (PGS1, Q2KJ28); Glycerol-3-phosphate acyltransferase; 1-Acyl-sn-glycerol-3-phosphate acyltransferase epsilon; Phosphatidylglycerophosphatase and protein-tyrosine phosphatase 1; Cardiolipin synthase

Genes in the diagram
GPAM, AGPAT4, PTPMT1, CRLS1

Metabolites
Anteisotridecanoyl-CoA; CDP-DG(a-13:0/i-15:0); Coenzyme A; Cytidine monophosphate; Cytidine triphosphate; Dihydroxyacetone phosphate; Glycerol 3-phosphate; Hydrogen Ion; Isopentadecanoyl-CoA; LysoPA(a-13:0/0:0); NAD; NADH; PA(a-13:0/i-15:0); PG(16:0/16:0); PGP(a-13:0/i-15:0); Phosphate; Pyrophosphate; Water

Reactions among these elements
1. Dihydroxyacetone phosphate + NADH => Glycerol 3-phosphate + NAD; enzyme: Glycerol-3-phosphate dehydrogenase [NAD(+)], cytoplasmic (GPD1)
2. Anteisotridecanoyl-CoA + Glycerol 3-phosphate => Coenzyme A + LysoPA(a-13:0/0:0); enzyme: Glycerol-3-phosphate acyltransferase
3. LysoPA(a-13:0/0:0) + Isopentadecanoyl-CoA => PA(a-13:0/i-15:0) + Coenzyme A; enzyme: 1-Acyl-sn-glycerol-3-phosphate acyltransferase epsilon
4. Cytidine triphosphate + PA(a-13:0/i-15:0) => Pyrophosphate + CDP-DG(a-13:0/i-15:0); enzyme: Phosphatidate cytidylyltransferase 2
5. CDP-DG(a-13:0/i-15:0) + Glycerol 3-phosphate => PGP(a-13:0/i-15:0) + Cytidine monophosphate; enzyme: CDP-diacylglycerol--glycerol-3-phosphate 3-phosphatidyltransferase, mitochondrial